Carbon metabolism - Diaphorobacter ruginosibacter
KEGG pathway drg01200
Organism: Diaphorobacter ruginosibacter (Prokaryotes > Bacteria > Betaproteobacteria > Diaphorobacter)
Projected from a reference pathway through KEGG orthologs, so not all of it need apply to this organism.
Only part of this genome's gene assignments is listed here.
Class: Pathway map

Carbon metabolism is the most basic aspect of life. This map presents an overall view of central carbon metabolism, where the number of carbons is shown for each compound denoted by a circle, excluding a cofactor (CoA, CoM, THF, or THMPT) that is replaced by an asterisk. The map contains carbon utilization pathways of glycolysis (map00010), pentose phosphate pathway (map00030), and citrate cycle (map00020), and six known carbon fixation pathways (map00710 and map00720) as well as some pathways of methane metabolism (map00680). The six carbon fixation pathways are: (1) reductive pentose phosphate cycle (Calvin cycle) in plants and cyanobacteria that perform oxygenic photosynthesis, (2) reductive citrate cycle in photosynthetic green sulfur bacteria and some chemolithoautotrophs, (3) 3-hydroxypropionate bi-cycle in photosynthetic green nonsulfur bacteria, two variants of 4-hydroxybutyrate pathways in Crenarchaeota called (4) hydroxypropionate-hydroxybutyrate cycle and (5) dicarboxylate-hydroxybutyrate cycle, and (6) reductive acetyl-CoA pathway in methanogenic bacteria.

Glycolysis (Embden-Meyerhof pathway), glucose => pyruvate (module M00001, complete in this genome):
1. alpha-D-Glucose => alpha-D-Glucose 6-phosphate. Reaction R01786 or R02189 or R09085.
2. alpha-D-Glucose 6-phosphate <=> D-Fructose 6-phosphate (R13199, EC 5.3.1.9). Catalysed by glucose-6-phosphate isomerase: pgi (H9K76_03620).
3. D-Fructose 6-phosphate => D-Fructose 1,6-bisphosphate. Reaction R00756 or R05805.
4. D-Fructose 1,6-bisphosphate <=> Glycerone phosphate + D-Glyceraldehyde 3-phosphate (R01068, EC 4.1.2.13). Catalysed by fructose-bisphosphate aldolase, class II: H9K76_21990.
5. Glycerone phosphate <=> D-Glyceraldehyde 3-phosphate. D-Glyceraldehyde 3-phosphate <=> Glycerone phosphate (R01015, EC 5.3.1.1). Catalysed by triosephosphate isomerase (TIM): H9K76_05490.
6. D-Glyceraldehyde 3-phosphate <=> 3-Phospho-D-glyceroyl phosphate. D-Glyceraldehyde 3-phosphate + Orthophosphate + NAD+ <=> 3-Phospho-D-glyceroyl phosphate + NADH + H+ (R01061, EC 1.2.1.12). Catalysed by glyceraldehyde 3-phosphate dehydrogenase (phosphorylating): gap (H9K76_21945).
7. 3-Phospho-D-glyceroyl phosphate <=> 3-Phospho-D-glycerate. ATP + 3-Phospho-D-glycerate <=> ADP + 3-Phospho-D-glyceroyl phosphate (R01512, EC 2.7.2.3). Catalysed by phosphoglycerate kinase: H9K76_21445.
8. 3-Phospho-D-glycerate <=> 2-Phospho-D-glycerate. 2-Phospho-D-glycerate <=> 3-Phospho-D-glycerate (R01518, EC 5.4.2.11). Catalysed by 2,3-bisphosphoglycerate-dependent phosphoglycerate mutase: gpmA (H9K76_18705).
9. 2-Phospho-D-glycerate <=> Phosphoenolpyruvate. 2-Phospho-D-glycerate <=> Phosphoenolpyruvate + H2O (R00658, EC 4.2.1.11). Catalysed by enolase 1/2/3: eno (H9K76_05730).
10. Phosphoenolpyruvate => Pyruvate. ATP + Pyruvate <=> ADP + Phosphoenolpyruvate (R00200, EC 2.7.1.40). Catalysed by pyruvate kinase: pyk (H9K76_21980).

Citrate cycle (TCA cycle, Krebs cycle) (module M00009, complete in this genome):
1. Acetyl-CoA + Oxaloacetate <=> Citrate. Citrate + CoA <=> Acetyl-CoA + H2O + Oxaloacetate (R00351, EC 2.3.3.1, 2.3.3.5). Catalysed by citrate synthase: H9K76_07285, H9K76_14890; 2-methylcitrate synthase: prpC (H9K76_09345).
2. Citrate => Isocitrate. Citrate <=> cis-Aconitate + H2O (R01325, EC 4.2.1.3). Catalysed by aconitate hydratase: H9K76_16860; aconitate hydratase 2 / 2-methylisocitrate dehydratase: acnB (H9K76_07340). Then: Isocitrate <=> cis-Aconitate + H2O (R01900, EC 4.2.1.3). Catalysed by aconitate hydratase: H9K76_16860; aconitate hydratase 2 / 2-methylisocitrate dehydratase: acnB. Alternatively: Citrate <=> Isocitrate (R01324, EC 4.2.1.3). Catalysed by aconitate hydratase: H9K76_16860; aconitate hydratase 2 / 2-methylisocitrate dehydratase: acnB.
3. Isocitrate => 2-Oxoglutarate. Isocitrate + NADP+ <=> Oxalosuccinate + NADPH + H+ (R01899, EC 1.1.1.42). Catalysed by isocitrate dehydrogenase: icd (H9K76_12110), H9K76_12140. Then: Oxalosuccinate <=> 2-Oxoglutarate + CO2 (R00268, EC 1.1.1.42). Catalysed by isocitrate dehydrogenase: icd, H9K76_12140. Alternatively: Isocitrate + NADP+ <=> 2-Oxoglutarate + CO2 + NADPH + H+ (R00267, EC 1.1.1.42). Catalysed by isocitrate dehydrogenase: icd, H9K76_12140.
4. 2-Oxoglutarate + Enzyme N6-(lipoyl)lysine => [Dihydrolipoyllysine-residue succinyltransferase] S-succinyldihydrolipoyllysine. 2-Oxoglutarate + Thiamin diphosphate <=> 3-Carboxy-1-hydroxypropyl-ThPP + CO2 (R00621, EC 1.2.4.2). Catalysed by 2-oxoglutarate dehydrogenase E1 component: H9K76_10410. Then: 3-Carboxy-1-hydroxypropyl-ThPP + Enzyme N6-(lipoyl)lysine <=> [Dihydrolipoyllysine-residue succinyltransferase] S-succinyldihydrolipoyllysine + Thiamin diphosphate (R03316, EC 1.2.4.2). Catalysed by 2-oxoglutarate dehydrogenase E1 component: H9K76_10410. Alternatively: 2-Oxoglutarate + Enzyme N6-(lipoyl)lysine <=> [Dihydrolipoyllysine-residue succinyltransferase] S-succinyldihydrolipoyllysine + CO2 (R01700, EC 1.2.4.2). Catalysed by 2-oxoglutarate dehydrogenase E1 component: H9K76_10410.
5. [Dihydrolipoyllysine-residue succinyltransferase] S-succinyldihydrolipoyllysine => Succinyl-CoA + Enzyme N6-(dihydrolipoyl)lysine. Succinyl-CoA + Enzyme N6-(dihydrolipoyl)lysine <=> CoA + [Dihydrolipoyllysine-residue succinyltransferase] S-succinyldihydrolipoyllysine (R02570, EC 2.3.1.61). Catalysed by 2-oxoglutarate dehydrogenase E2 component (dihydrolipoamide succinyltransferase): odhB (H9K76_10415).
6. Enzyme N6-(dihydrolipoyl)lysine => Enzyme N6-(lipoyl)lysine. Enzyme N6-(dihydrolipoyl)lysine + NAD+ <=> Enzyme N6-(lipoyl)lysine + NADH + H+ (R07618, EC 1.8.1.4). Catalysed by dihydrolipoyl dehydrogenase: lpdA (H9K76_09575), lpdA (H9K76_10420), H9K76_11720.
7. Succinyl-CoA <=> Succinate. ATP + Succinate + CoA <=> ADP + Orthophosphate + Succinyl-CoA (R00405, EC 6.2.1.5). Catalysed by succinyl-CoA synthetase alpha subunit: sucD (H9K76_21495); succinyl-CoA synthetase beta subunit: sucC (H9K76_21490). Alternatively: Succinyl-CoA + Acetate <=> Acetyl-CoA + Succinate (R10343, EC 2.8.3.18). Catalysed by succinyl-CoA:acetate CoA-transferase: H9K76_20170.
8. Succinate <=> Fumarate. Quinone + Succinate <=> Hydroquinone + Fumarate (R02164, EC 1.3.5.1). Catalysed by succinate dehydrogenase flavoprotein subunit: H9K76_07300; succinate dehydrogenase iron-sulfur subunit: H9K76_07295; succinate dehydrogenase cytochrome b subunit: sdhC (H9K76_07310); succinate dehydrogenase membrane anchor subunit: sdhD (H9K76_07305).
9. Fumarate <=> (S)-Malate. (S)-Malate <=> Fumarate + H2O (R01082, EC 4.2.1.2). Catalysed by fumarate hydratase, class I: H9K76_16235; fumarate hydratase, class II: fumC (H9K76_16210).
10. (S)-Malate <=> Oxaloacetate. (S)-Malate + NAD+ <=> Oxaloacetate + NADH + H+ (R00342, EC 1.1.1.37). Catalysed by malate dehydrogenase: H9K76_07320.

Methylcitrate cycle (module M00982, complete in this genome):
1. Oxaloacetate + Propanoyl-CoA <=> 2-Methylcitrate. 2-Methylcitrate + CoA <=> Propanoyl-CoA + Oxaloacetate + H2O (R00931, EC 2.3.3.5). Catalysed by 2-methylcitrate synthase: prpC.
2. 2-Methylcitrate => 2-Methyl-trans-aconitate. 2-Methylcitrate <=> 2-Methyl-trans-aconitate + H2O (R11263, EC 4.2.1.117). Catalysed by 2-methylcitrate dehydratase (2-methyl-trans-aconitate forming): acnD (H9K76_09340).
3. 2-Methyl-trans-aconitate <=> (Z)-But-2-ene-1,2,3-tricarboxylate (R11264, EC 5.3.3.-). Catalysed by 2-methylaconitate isomerase: prpF (H9K76_09335).
4. (Z)-But-2-ene-1,2,3-tricarboxylate <=> (2S,3R)-3-Hydroxybutane-1,2,3-tricarboxylate. (2S,3R)-3-Hydroxybutane-1,2,3-tricarboxylate <=> (Z)-But-2-ene-1,2,3-tricarboxylate + H2O (R04425, EC 4.2.1.99). Catalysed by aconitate hydratase 2 / 2-methylisocitrate dehydratase: acnB.
5. (2S,3R)-3-Hydroxybutane-1,2,3-tricarboxylate <=> Succinate. (2S,3R)-3-Hydroxybutane-1,2,3-tricarboxylate <=> Pyruvate + Succinate (R00409, EC 4.1.3.30). Catalysed by isocitrate/methylisocitrate lyase: aceA (H9K76_07625).
6. Succinate <=> Fumarate. Reaction R02164 (H9K76_07300, H9K76_07295, sdhC, sdhD), as in step 8 of module M00009.
7. Fumarate <=> (S)-Malate. Reaction R01082 (H9K76_16235, fumC), as in step 9 of module M00009.
8. (S)-Malate <=> Oxaloacetate. Reaction R00342 (H9K76_07320), as in step 10 of module M00009.

Pentose phosphate pathway, non-oxidative phase, fructose-6P => ribose-5P (module M00007, complete in this genome):
1. D-Fructose 6-phosphate + D-Glyceraldehyde 3-phosphate <=> D-Erythrose 4-phosphate + D-Xylulose 5-phosphate (R01067, EC 2.2.1.1). Catalysed by transketolase: tkt (H9K76_21950).
2. D-Erythrose 4-phosphate + D-Fructose 6-phosphate <=> Sedoheptulose 7-phosphate + D-Glyceraldehyde 3-phosphate. Sedoheptulose 7-phosphate + D-Glyceraldehyde 3-phosphate <=> D-Erythrose 4-phosphate + D-Fructose 6-phosphate (R08575, EC 2.2.1.2). Catalysed by transaldolase: tal (H9K76_03615).
3. Sedoheptulose 7-phosphate + D-Glyceraldehyde 3-phosphate <=> D-Ribose 5-phosphate + D-Xylulose 5-phosphate (R01641, EC 2.2.1.1). Catalysed by transketolase: tkt.
4. D-Xylulose 5-phosphate <=> D-Ribulose 5-phosphate. D-Ribulose 5-phosphate <=> D-Xylulose 5-phosphate (R01529, EC 5.1.3.1). Catalysed by ribulose-phosphate 3-epimerase: rpe (H9K76_01700).
5. D-Ribulose 5-phosphate <=> D-Ribose 5-phosphate. D-Ribose 5-phosphate <=> D-Ribulose 5-phosphate (R01056, EC 5.3.1.6). Catalysed by ribose 5-phosphate isomerase A: rpiA (H9K76_09535).

Glyoxylate cycle (module M00012, complete in this genome):
1. Acetyl-CoA + Oxaloacetate <=> Citrate. Reaction R00351 (H9K76_07285, H9K76_14890, prpC), as in step 1 of module M00009.
2. Citrate => cis-Aconitate. Reaction R01325 (H9K76_16860, acnB), as in step 2 of module M00009.
3. cis-Aconitate => Isocitrate. Reaction R01900 (H9K76_16860, acnB), as in step 2 of module M00009.
4. Isocitrate => Glyoxylate. Isocitrate <=> Succinate + Glyoxylate (R00479, EC 4.1.3.1). Catalysed by isocitrate/methylisocitrate lyase: aceA.
5. Acetyl-CoA + Glyoxylate <=> (S)-Malate. (S)-Malate + CoA <=> Acetyl-CoA + H2O + Glyoxylate (R00472, EC 2.3.3.9). Catalysed by malate synthase: H9K76_01485.
6. (S)-Malate <=> Oxaloacetate. Reaction R00342 (H9K76_07320), as in step 10 of module M00009.

Glycine cleavage system (module M00621, complete in this genome):
1. Glycine + Lipoylprotein <=> [Protein]-S8-aminomethyldihydrolipoyllysine + CO2 (R03425, EC 1.4.4.2). Catalysed by glycine cleavage system P protein (glycine dehydrogenase): gcvP (H9K76_10710).
2. [Protein]-S8-aminomethyldihydrolipoyllysine + Tetrahydrofolate <=> Dihydrolipoylprotein + 5,10-Methylenetetrahydrofolate + Ammonia (R04125, EC 2.1.2.10). Catalysed by glycine cleavage system T protein (aminomethyltransferase): gcvT (H9K76_10720).
3. Dihydrolipoylprotein => Lipoylprotein. Dihydrolipoylprotein + NAD+ <=> Lipoylprotein + NADH + H+ (R03815, EC 1.8.1.4). Catalysed by dihydrolipoyl dehydrogenase: lpdA, H9K76_11720.
4. From the substrate of step 2: Glycine + Tetrahydrofolate => Ammonia + 5,10-Methylenetetrahydrofolate. Glycine + Tetrahydrofolate + NAD+ <=> 5,10-Methylenetetrahydrofolate + Ammonia + CO2 + NADH + H+ (R01221, EC 1.4.1.27). Catalysed by glycine cleavage system P protein (glycine dehydrogenase): gcvP; dihydrolipoyl dehydrogenase: lpdA, H9K76_11720; glycine cleavage system T protein (aminomethyltransferase): gcvT; glycine cleavage system H protein: gcvH (H9K76_10715).

Cysteine biosynthesis, serine => cysteine (module M00021, complete in this genome):
1. L-Serine => O-Acetyl-L-serine. L-Serine + Acetyl-CoA <=> O-Acetyl-L-serine + CoA (R00586, EC 2.3.1.30). Catalysed by serine O-acetyltransferase: cysE (H9K76_06830).
2. O-Acetyl-L-serine + Hydrogen sulfide => L-Cysteine. O-Acetyl-L-serine + Hydrogen sulfide <=> L-Cysteine + Acetate (R00897, EC 2.5.1.47). Catalysed by cysteine synthase: H9K76_06025.

Reductive pentose phosphate cycle (Calvin cycle) (module M00165, partly present):
1. CO2 + D-Ribulose 1,5-bisphosphate => 3-Phospho-D-glycerate. Reaction R00024.
2. 3-Phospho-D-glycerate <=> 3-Phospho-D-glyceroyl phosphate. Reaction R01512 (H9K76_21445), as in step 7 of module M00001.
3. 3-Phospho-D-glyceroyl phosphate <=> D-Glyceraldehyde 3-phosphate. Reaction R01061 (gap), as in step 6 of module M00001.
4. D-Glyceraldehyde 3-phosphate <=> Glycerone phosphate. Reaction R01015 (H9K76_05490), as in step 5 of module M00001.
5. D-Glyceraldehyde 3-phosphate + Glycerone phosphate <=> D-Fructose 1,6-bisphosphate. Reaction R01068 (H9K76_21990), as in step 4 of module M00001.
6. D-Fructose 1,6-bisphosphate => D-Fructose 6-phosphate. D-Fructose 1,6-bisphosphate + H2O <=> D-Fructose 6-phosphate + Orthophosphate (R00762, EC 3.1.3.11). Catalysed by fructose-1,6-bisphosphatase I: H9K76_13345.
7. D-Fructose 6-phosphate + D-Glyceraldehyde 3-phosphate <=> D-Erythrose 4-phosphate + D-Xylulose 5-phosphate. Reaction R01067 (tkt), as in step 1 of module M00007.
8. D-Erythrose 4-phosphate + Glycerone phosphate => Sedoheptulose 1,7-bisphosphate. Sedoheptulose 1,7-bisphosphate <=> Glycerone phosphate + D-Erythrose 4-phosphate (R01829, EC 4.1.2.13). Catalysed by fructose-bisphosphate aldolase, class II: H9K76_21990.
9. From the product of step 7: D-Erythrose 4-phosphate + D-Fructose 6-phosphate <=> Sedoheptulose 7-phosphate + D-Glyceraldehyde 3-phosphate. Reaction R08575 (tal), as in step 2 of module M00007.
10. From the product of step 8: Sedoheptulose 1,7-bisphosphate => Sedoheptulose 7-phosphate. Reaction R01845.
11. Sedoheptulose 7-phosphate + D-Glyceraldehyde 3-phosphate <=> D-Ribose 5-phosphate + D-Xylulose 5-phosphate. Reaction R01641 (tkt), as in step 3 of module M00007.
12. D-Ribose 5-phosphate <=> D-Ribulose 5-phosphate. Reaction R01056 (rpiA), as in step 5 of module M00007.
13. From the product of step 11: D-Xylulose 5-phosphate <=> D-Ribulose 5-phosphate. Reaction R01529 (rpe), as in step 4 of module M00007.
14. D-Ribulose 5-phosphate => D-Ribulose 1,5-bisphosphate. Reaction R01523.

Pentose phosphate pathway (Pentose phosphate cycle) (module M00004, partly present):
1. beta-D-Glucose 6-phosphate => D-Glucono-1,5-lactone 6-phosphate. beta-D-Glucose 6-phosphate + NADP+ <=> D-Glucono-1,5-lactone 6-phosphate + NADPH + H+ (R02736, EC 1.1.1.363, 1.1.1.49). Catalysed by glucose-6-phosphate 1-dehydrogenase: zwf (H9K76_03610). Alternatively: beta-D-Glucose 6-phosphate + NAD+ <=> D-Glucono-1,5-lactone 6-phosphate + NADH + H+ (R10907, EC 1.1.1.363). Catalysed by glucose-6-phosphate 1-dehydrogenase: zwf.
2. D-Glucono-1,5-lactone 6-phosphate => 6-Phospho-D-gluconate. Reaction R02035.
3. 6-Phospho-D-gluconate => D-Ribulose 5-phosphate. Reaction R01528 or R10221.
4. D-Ribulose 5-phosphate <=> D-Xylulose 5-phosphate. Reaction R01529 (rpe), as in step 4 of module M00007.
5. From the product of step 3: D-Ribulose 5-phosphate <=> D-Ribose 5-phosphate. Reaction R01056 (rpiA), as in step 5 of module M00007.
6. D-Ribose 5-phosphate + D-Xylulose 5-phosphate <=> Sedoheptulose 7-phosphate + D-Glyceraldehyde 3-phosphate. Reaction R01641 (tkt), as in step 3 of module M00007.
7. Sedoheptulose 7-phosphate + D-Glyceraldehyde 3-phosphate <=> D-Erythrose 4-phosphate + D-Fructose 6-phosphate. Reaction R08575 (tal), as in step 2 of module M00007.
8. D-Erythrose 4-phosphate + D-Xylulose 5-phosphate <=> D-Fructose 6-phosphate + D-Glyceraldehyde 3-phosphate. Reaction R01067 (tkt), as in step 1 of module M00007.
9. D-Fructose 6-phosphate <=> alpha-D-Glucose 6-phosphate. Reaction R13199 (pgi), as in step 2 of module M00001.
10. alpha-D-Glucose 6-phosphate <=> beta-D-Glucose 6-phosphate (R02739, EC 5.3.1.9). Catalysed by glucose-6-phosphate isomerase: pgi.

Serine biosynthesis, glycerate-3P => serine (module M00020, partly present):
1. 3-Phospho-D-glycerate => 3-Phosphonooxypyruvate. Reaction R01513.
2. 3-Phosphonooxypyruvate => O-Phospho-L-serine. O-Phospho-L-serine + 2-Oxoglutarate <=> 3-Phosphonooxypyruvate + L-Glutamate (R04173, EC 2.6.1.52). Catalysed by phosphoserine aminotransferase: serC (H9K76_12985).
3. O-Phospho-L-serine => L-Serine. O-Phospho-L-serine + H2O <=> L-Serine + Orthophosphate (R00582, EC 3.1.3.3). Catalysed by phosphoserine phosphatase: serB (H9K76_15800), serB (H9K76_16415).

C4-dicarboxylic acid cycle, NADP - malic enzyme type (module M00172, partly present):
1. Phosphoenolpyruvate => Oxaloacetate. Orthophosphate + Oxaloacetate <=> H2O + Phosphoenolpyruvate + CO2 (R00345, EC 4.1.1.31). Catalysed by phosphoenolpyruvate carboxylase: ppc (H9K76_06545).
2. Oxaloacetate <=> (S)-Malate. Reaction R00343.
3. (S)-Malate <=> Pyruvate + CO2. (S)-Malate + NADP+ <=> Pyruvate + CO2 + NADPH + H+ (R00216, EC 1.1.1.40). Catalysed by malate dehydrogenase (oxaloacetate-decarboxylating)(NADP+): H9K76_16985, H9K76_21080.
4. Pyruvate => Phosphoenolpyruvate. Reaction R00206.

Further reactions:
* Acetyl-CoA => Malonyl-CoA. ATP + Acetyl-CoA + HCO3- <=> ADP + Orthophosphate + Malonyl-CoA (R00742, EC 6.4.1.2). Catalysed by acetyl-CoA carboxylase, biotin carboxylase subunit: H9K76_07950, accC (H9K76_10285), accC (H9K76_19550); acetyl-CoA carboxylase carboxyl transferase subunit alpha: H9K76_14245; acetyl-CoA carboxylase carboxyl transferase subunit beta: H9K76_17320; acetyl-CoA carboxylase biotin carboxyl carrier protein: H9K76_10260, accB (H9K76_10280), H9K76_19555; acetyl-CoA/propionyl-CoA/long-chain acyl-CoA carboxylase, biotin carboxylase, biotin carboxyl carrier protein: H9K76_02450.
* 3-Hydroxypropionyl-CoA => Propenoyl-CoA. 3-Hydroxypropionyl-CoA <=> Propenoyl-CoA + H2O (R03045, EC 4.2.1.17). Catalysed by 3-hydroxyacyl-CoA dehydrogenase / enoyl-CoA hydratase / 3-hydroxybutyryl-CoA epimerase: H9K76_15640.
* Propanoyl-CoA => (S)-Methylmalonyl-CoA. ATP + Propanoyl-CoA + HCO3- <=> ADP + Orthophosphate + (S)-Methylmalonyl-CoA (R01859, EC 6.4.1.3). Catalysed by propionyl-CoA carboxylase beta subunit: H9K76_11190; acetyl-CoA/propionyl-CoA/long-chain acyl-CoA carboxylase, biotin carboxylase, biotin carboxyl carrier protein: H9K76_02450.
* (R)-Methylmalonyl-CoA <=> Succinyl-CoA (R00833, EC 5.4.99.2). Catalysed by methylmalonyl-CoA mutase: scpA (H9K76_11200).
* Crotonoyl-CoA <=> (S)-3-Hydroxybutanoyl-CoA. (S)-3-Hydroxybutanoyl-CoA <=> Crotonoyl-CoA + H2O (R03026, EC 4.2.1.17). Catalysed by 3-hydroxyacyl-CoA dehydrogenase / enoyl-CoA hydratase / 3-hydroxybutyryl-CoA epimerase: H9K76_15640.
* (S)-3-Hydroxybutanoyl-CoA <=> Acetoacetyl-CoA. (S)-3-Hydroxybutanoyl-CoA + NAD+ <=> Acetoacetyl-CoA + NADH + H+ (R01975, EC 1.1.1.35). Catalysed by 3-hydroxyacyl-CoA dehydrogenase / enoyl-CoA hydratase / 3-hydroxybutyryl-CoA epimerase: H9K76_15640; 3-hydroxyacyl-CoA dehydrogenase: H9K76_02945, H9K76_07940, H9K76_12760.
* Acetoacetyl-CoA <=> Acetyl-CoA. 2 Acetyl-CoA <=> CoA + Acetoacetyl-CoA (R00238, EC 2.3.1.9). Catalysed by acetyl-CoA C-acetyltransferase: H9K76_03425, H9K76_09115, H9K76_10085, H9K76_10670, H9K76_11290, H9K76_12480, H9K76_12755, H9K76_15635, H9K76_20020.
* Pyruvate => Phosphoenolpyruvate. ATP + Pyruvate + H2O <=> AMP + Phosphoenolpyruvate + Orthophosphate (R00199, EC 2.7.9.2). Catalysed by pyruvate, water dikinase: ppsA (H9K76_06680).
* Acetoacetyl-CoA <=> (R)-3-Hydroxybutanoyl-CoA. (R)-3-Hydroxybutanoyl-CoA + NADP+ <=> Acetoacetyl-CoA + NADPH + H+ (R01977, EC 1.1.1.36). Catalysed by acetoacetyl-CoA reductase: phbB (H9K76_11285).
* D-Glycerate => 2-Phospho-D-glycerate. D-Glycerate + ATP <=> 2-Phospho-D-glycerate + ADP (R08572, EC 2.7.1.165). Catalysed by glycerate 2-kinase: H9K76_10225.
* Acetyl phosphate <=> Acetyl-CoA. Acetyl-CoA + Orthophosphate <=> CoA + Acetyl phosphate (R00230, EC 2.3.1.8). Catalysed by phosphate acetyltransferase: H9K76_17920.
* Acetate => Acetyl-CoA. ATP + Acetate + CoA <=> AMP + Diphosphate + Acetyl-CoA (R00235, EC 6.2.1.1). Catalysed by acetyl-CoA synthetase: acs (H9K76_16125), H9K76_18770.
* 10-Formyltetrahydrofolate => 5,10-Methenyltetrahydrofolate. 5,10-Methenyltetrahydrofolate + H2O <=> 10-Formyltetrahydrofolate + H+ (R01655, EC 3.5.4.9). Catalysed by methylenetetrahydrofolate dehydrogenase (NADP+) / methenyltetrahydrofolate cyclohydrolase: folD (H9K76_09550).
* 5,10-Methenyltetrahydrofolate => 5,10-Methylenetetrahydrofolate. 5,10-Methylenetetrahydrofolate + NADP+ <=> 5,10-Methenyltetrahydrofolate + NADPH (R01220, EC 1.5.1.5). Catalysed by methylenetetrahydrofolate dehydrogenase (NADP+) / methenyltetrahydrofolate cyclohydrolase: folD.
* 5,10-Methylenetetrahydrofolate => 5-Methyltetrahydrofolate. 5-Methyltetrahydrofolate + NAD+ <=> 5,10-Methylenetetrahydrofolate + NADH + H+ (R07168, EC 1.5.1.54). Catalysed by methylenetetrahydrofolate reductase (NADH): metF (H9K76_03180).
* 2-Dehydro-3-deoxy-6-phospho-D-gluconate <=> D-Glyceraldehyde 3-phosphate + Pyruvate (R05605, EC 4.1.2.14). Catalysed by 2-dehydro-3-deoxyphosphogluconate aldolase / (4S)-4-hydroxy-2-oxoglutarate aldolase: eda (H9K76_11050).
* 2-Oxoglutarate <=> L-Glutamate. L-Glutamate + NADP+ + H2O <=> 2-Oxoglutarate + Ammonia + NADPH + H+ (R00248, EC 1.4.1.3). Catalysed by glutamate dehydrogenase (NAD(P)+): H9K76_23240.
* Pyruvate => Acetyl-CoA. Pyruvate + CoA + NAD+ <=> Acetyl-CoA + CO2 + NADH + H+ (R00209, EC 1.2.1.104). Catalysed by pyruvate dehydrogenase E1 component: aceE (H9K76_03350), aceE (H9K76_09565), mdeB (H9K76_14335); dihydrolipoyl dehydrogenase: lpdA, H9K76_11720; pyruvate dehydrogenase E2 component (dihydrolipoyllysine-residue acetyltransferase): aceF (H9K76_09570).
* (S)-3-Hydroxybutanoyl-CoA <=> Acetoacetyl-CoA. (S)-3-Hydroxybutanoyl-CoA + NADP+ <=> Acetoacetyl-CoA + NADPH + H+ (R01976, EC 1.1.1.157). Catalysed by 3-hydroxybutyryl-CoA dehydrogenase: H9K76_02350, H9K76_12610.
* 2-Oxoglutarate => Succinyl-CoA. 2-Oxoglutarate + CoA + NAD+ <=> Succinyl-CoA + CO2 + NADH + H+ (R08549, EC 1.2.1.105). Catalysed by 2-oxoglutarate dehydrogenase E1 component: H9K76_10410; dihydrolipoyl dehydrogenase: lpdA, H9K76_11720; 2-oxoglutarate dehydrogenase E2 component (dihydrolipoamide succinyltransferase): odhB.
* alpha-D-Glucose 6-phosphate <=> beta-D-Fructose 6-phosphate (R02740, EC 5.3.1.9). Catalysed by glucose-6-phosphate isomerase: pgi.
* Formate => CO2. Formate + NAD+ <=> H+ + CO2 + NADH (R00519, EC 1.17.1.9). Catalysed by formate dehydrogenase major subunit: fdnG (H9K76_18345); formate dehydrogenase iron-sulfur subunit: fdxH (H9K76_18350); formate dehydrogenase subunit gamma: H9K76_18355.
* D-Gluconic acid => 6-Phospho-D-gluconate. ATP + D-Gluconic acid <=> ADP + 6-Phospho-D-gluconate (R01737, EC 2.7.1.12). Catalysed by gluconokinase: H9K76_11025.
* Formaldehyde => Formate. S-Formylglutathione + H2O <=> Formate + Glutathione (R00527, EC 3.1.2.12). Catalysed by S-formylglutathione hydrolase: fghA (H9K76_07250).
* Formaldehyde => Formate. S-(Hydroxymethyl)glutathione + NAD+ <=> S-Formylglutathione + NADH + H+ (R06983, EC 1.1.1.284). Catalysed by S-(hydroxymethyl)glutathione dehydrogenase / alcohol dehydrogenase: H9K76_07255.

Modules complete in this genome:
* Cysteine biosynthesis, serine => cysteine (M00021)
* Citrate cycle, first carbon oxidation, oxaloacetate => 2-oxoglutarate (M00010)
* Citrate cycle, second carbon oxidation, 2-oxoglutarate => oxaloacetate (M00011)
* Glyoxylate cycle (M00012)
* Glycolysis, core module involving three-carbon compounds (M00002)
* Glycolysis (Embden-Meyerhof pathway), glucose => pyruvate (M00001)
* Pentose phosphate pathway, non-oxidative phase, fructose-6P => ribose-5P (M00007)
* Citrate cycle (TCA cycle, Krebs cycle) (M00009)
* Glycine cleavage system (M00621)
* CAM (Crassulacean acid metabolism), dark (M00168)
* Pyruvate oxidation, pyruvate => acetyl-CoA (M00307)
* Methylcitrate cycle (M00982)
